One subsystem of Gut microbiome atlas model msp_0250, a genome-scale metabolic model of [Ruminococcus] lactaris (metagenomic species pangenome msp_0250): 8 reactions.
The model file names no subsystems; reactions are grouped by the subsystem or pathway that their identifiers have in BiGG, VMH, KEGG or MetaCyc, so a group may be only a fragment of its pathway.

- NAD + CoA + Acetaldehyde => NADH + Acetyl-CoA + H+ in the cytosol. acetaldehyde:NAD+ oxidoreductase (CoA-acetylating) (EC 1.2.1.10), no gene assigned.
- 2-Oxoglutarate + L-Phenylalanine <=> L-Glutamate + Phenylpyruvate in the cytosol. L-Phenylalanine:2-oxoglutarate aminotransferase (EC 2.6.1.1, 2.6.1.1, 2.6.1.9, 2.6.1.5, 2.6.1.57, 2.6.1.58, 2.6.1.9), no gene assigned.
- CoA + 3-Oxoadipyl-CoA => Acetyl-CoA + Succinyl-CoA in the cytosol. Succinyl-CoA:acetyl-CoA C-acyltransferase (EC 2.3.1.16, 2.3.1.174), no gene assigned.
- H2O + Hippurate <=> Glycine + Benzoate in the cytosol. N-Benzoylglycine amidohydrolase (EC 3.5.1.32), no gene assigned.
- S-Adenosyl-L-methionine + Caffeoyl-CoA => S-Adenosyl-homocysteine + H+ + Feruloyl-CoA in the cytosol. S-Adenosyl-L-methionine:caffeoyl-CoA 3-O-methyltransferase (EC 2.1.1.104), no gene assigned.
- NADH + H+ + (E)-Cinnamate => NAD + Phenylpropanoate in the cytosol. Phenylpropanoate:NAD+ delta2-oxidoreductase (EC 1.3.1.31), no gene assigned.
- H2O + H+ + 2-Phenylacetamide <=> NH3 + PACT in the cytosol. 2-phenylacetamide amidohydrolase (EC 3.5.1.4), no gene assigned.
- ATP + CoA + PACT => PPi + AMP + Phenylacetyl-CoA in the cytosol. Phenylacetate:CoA ligase (EC 6.2.1.30), no gene assigned.

Subsystem: Phenylalanine metabolism